One subsystem of bin43.fa_assembly.RAST.mdl (vicru93/Community-scale-metabolic-modelling-in-AD), a genome-scale metabolic model of an organism or community that the file does not name: 6 reactions.
The model file names no subsystems; reactions are grouped by the subsystem or pathway that their identifiers have in BiGG, VMH, KEGG or MetaCyc, so a group may be only a fragment of its pathway.

reaction | equation | compartment | EC | gene rule | PMID
H2Ot5 | H2O [extracellular space] <-> H2O [cytosol] | several | - | - | -
Ammonia transport via diffusion | NH3 [extracellular space] <-> NH3 [cytosol] | several | - | - | -
acetaldehyde transport via diffusion (extracellular to periplasm) | Acetaldehyde [cytosol] <-> Acetaldehyde [extracellular space] | several | - | - | -
h2s transport (periplasm) | H2S [cytosol] <-> H2S [extracellular space] | several | - | - | -
thiosulfate transport via diffusion (extracellular to periplasm) | H2S2O3 [cytosol] <-> H2S2O3 [extracellular space] | several | - | - | -
tryptophan uptake | L-Tryptophan [extracellular space] -> L-Tryptophan [cytosol] | several | - | - | -

Subsystem: Transport, Outer Membrane Porin